One subsystem of Skeletal Muscle ['T3(81400)'] (ACabbia/tissueModels-distance), a genome-scale metabolic model of an organism or community that the file does not name: 21 reactions and 23 genes.
The model file names no subsystems; reactions are grouped by the subsystem or pathway that their identifiers have in BiGG, VMH, KEGG or MetaCyc, so a group may be only a fragment of its pathway.

1. aspartate 1-decarboxylase, EC 4.1.1.11, 4.1.1.15
   L-aspartate(1-) + proton -> beta-alanine + carbon dioxide  (cytoplasm)
   Genes: HGNC:4092

2. dihydrofolate reductase, EC 1.5.1.3
   dihydrofolate(2-) + proton + NADPH(4-) <-> NADP(3-) + (6S)-5,6,7,8-tetrahydrofolate(2-)  (cytoplasm)
   Genes: HGNC:2861

3. dephospho-CoA kinase, EC 2.7.1.24
   ATP(4-) + 3'-dephospho-CoA(2-) -> ADP(3-) + coenzyme A(4-) + proton  (cytoplasm)
   Genes: HGNC:29932

4. Gamma-glutamylcysteine synthetase, EC 6.3.2.2
   ATP(4-) + L-cysteine + L-glutamate(1-) -> ADP(3-) + L-gamma-glutamyl-L-cysteinate(1-) + proton + hydrogenphosphate  (cytoplasm)
   Genes: HGNC:4311 and HGNC:4312

5. glutathione synthetase, EC 6.3.2.3
   ATP(4-) + L-gamma-glutamyl-L-cysteinate(1-) + glycine -> ADP(3-) + glutathionate(1-) + proton + hydrogenphosphate  (cytoplasm)
   Genes: HGNC:4624

6. NAD nucleosidase, EC 3.2.2.5, 3.2.2.6, 3.5.1.-
   water + NAD(1-) -> ADP-D-ribose(2-) + proton + nicotinamide  (cytoplasm)

7. pantothenate kinase, EC 2.7.1.33
   ATP(4-) + pantothenic acid -> (R)-4'-phosphonatopantothenate(3-) + ADP(3-) + proton  (cytoplasm)
   Genes: HGNC:15894 or HGNC:19365 or HGNC:19366 or HGNC:8598

8. porphobilinogen synthase, EC 4.2.1.24
   2 5-aminolevulinic acid -> 2 water + proton + porphobilinogen(1-)  (cytoplasm)
   Genes: HGNC:395

9. hydroxymethylbilane synthase, EC 2.5.1.61, 4.3.1.8
   water + 4 porphobilinogen(1-) -> preuroporphyrinogen(8-) + 4 ammonium  (cytoplasm)
   Genes: HGNC:4982

10. uroporphyrinogen-III synthase, EC 4.2.1.75
   preuroporphyrinogen(8-) -> water + uroporphyrinogen III(8-)  (cytoplasm)
   Genes: HGNC:12592

11. uroporphyrinogen decarboxylase (uroporphyrinogen III), EC 4.1.1.37
   4 proton + uroporphyrinogen III(8-) -> 4 carbon dioxide + coproporphyrinogen III(4-)  (cytoplasm)
   Genes: HGNC:12591

12. coproporphyrinogen oxidase (O2 required), EC 1.3.3.3
   coproporphyrinogen III(4-) + 2 proton + dioxygen -> 2 carbon dioxide + 2 water + protoporphyrinogen(2-)  (cytoplasm)
   Genes: HGNC:2321

13. phosphopantothenoylcysteine decarboxylase, EC 4.1.1.36
   N-[(R)-4-phosphonatopantothenoyl]-L-cysteinate(3-) + proton -> carbon dioxide + pantetheine 4'-phosphate(2-)  (cytoplasm)
   Genes: HGNC:28107

14. pyridoxamine kinase, EC 2.7.1.35
   ATP(4-) + pyridoxaminium(1+) -> ADP(3-) + proton + pyridoxamine 5'-phosphate(1-)  (cytoplasm)
   Genes: HGNC:8819

15. pyridoxine kinase, EC 2.7.1.35
   ATP(4-) + pyridoxine -> ADP(3-) + proton + pyridoxine 5'-phosphate(2-)  (cytoplasm)
   Genes: HGNC:8819

16. Pyridoxal 5-phosphate phosphatase, EC 3.1.3.74
   water + pyridoxal 5'-phosphate(2-) -> hydrogenphosphate + pyridoxal  (cytoplasm)
   Genes: HGNC:30259

17. riboflavin kinase, EC 2.7.1.26
   ATP(4-) + riboflavin -> ADP(3-) + FMN(3-) + proton  (cytoplasm)
   Genes: HGNC:30324

18. ribosylnicotinamide kinase, EC 2.7.1.22
   ATP(4-) + N-ribosylnicotinamide -> ADP(3-) + proton + NMN(-)  (cytoplasm)
   Genes: HGNC:26057

19. isopentenyl-diphosphate D-isomerase, EC 5.3.3.2
   isopentenyl diphosphate(3-) <-> prenyl diphosphate(3-)  (cytoplasm)
   Genes: HGNC:23487 or HGNC:5387

20. dimethylallyltranstransferase, EC 2.5.1.1
   prenyl diphosphate(3-) + isopentenyl diphosphate(3-) -> geranyl diphosphate(3-) + diphosphate(3-)  (cytoplasm)
   Genes: HGNC:4249

21. geranyltranstransferase, EC 2.5.1.10
   geranyl diphosphate(3-) + isopentenyl diphosphate(3-) -> 2-trans,6-trans-farnesyl diphosphate(3-) + diphosphate(3-)  (cytoplasm)
   Genes: HGNC:4249

Subsystem: Cofactor and Prosthetic Group Biosynthesis